1262946.0 (lanl/friendlyNets): One carbon pool by folate
Organism: Roseburia sp. CAG:380
9 reactions and 8 genes.
The model file names no subsystems; reactions are grouped by the subsystem or pathway that their identifiers have in BiGG, VMH, KEGG or MetaCyc, so a group may be only a fragment of its pathway.

reaction | equation | compartment | EC | gene rule | PMID
5-methyltetrahydrofolate:NADP+ oxidoreductase | 5-Methyltetrahydrofolate + NADP <=> 5-10-Methylenetetrahydrofolate + NADPH + H+ | cytosol | 1.5.1.20 | CDC93100.1 or CDC94181.1 | -
5,10-methylenetetrahydrofolate:NADP+ oxidoreductase | NADP + 5-10-Methylenetetrahydrofolate <=> 5-10-Methenyltetrahydrofolate + NADPH | cytosol | 1.5.1.5 | CDC93811.1 | -
5,10-Methenyltetrahydrofolate 5-hydrolase(decyclizing) | H2O + 5-10-Methenyltetrahydrofolate <=> H+ + 10-Formyltetrahydrofolate | cytosol | 3.5.4.9 | CDC93811.1 | -
rxn03005 | N-Formyl-GAR + 2 H+ + Tetrahydrofolate <=> GAR + H2O + 5-10-Methenyltetrahydrofolate | cytosol | 2.1.2.2 | CDC93050.1 | -
S-Aminomethyldihydrolipoylprotein:(6S)-tetrahydrofolate aminomethyltransferase (ammonia-forming) | H2O + 5-10-Methenyltetrahydrofolate <=> H+ + 5-Formyltetrahydrofolate | cytosol | 2.1.2.10 | CDC93045.1 | -
5-Formyltetrahydrofolate cyclo-ligase (ADP-forming) | 5-Formyltetrahydrofolate + ATP => ADP + Phosphate + 5-10-Methenyltetrahydrofolate | cytosol | 6.3.3.2 | CDC93726.1 | -
Formate:tetrahydrofolate ligase (ADP-forming) | ATP + Formate + Tetrahydrofolate => ADP + Phosphate + 10-Formyltetrahydrofolate | cytosol | 6.3.4.3 | CDC94069.1 | -
5,6,7,8-Tetrahydrofolate:NADP+ oxidoreductase | NADP + Tetrahydrofolate <=> NADPH + H+ + Dihydrofolate | cytosol | 1.5.1.3 | CDC95385.1 | -
Dihydrofolate:NADP+ oxidoreductase | Dihydrofolate + NADP <=> Folate + NADPH + H+ | cytosol | 1.5.1.3 | CDC95385.1 | -

Genes: CDC93100.1, CDC94181.1, CDC93811.1, CDC93726.1, CDC94069.1, CDC93050.1, CDC93045.1, CDC95385.1